One subsystem of AGORA2 Acinetobacter baumannii NIPH 190, a genome-scale metabolic model of Acinetobacter baumannii NIPH 190, version 2.01: 182 reactions and 25 genes (part 2 of 2).

95. isotetradecanoyl-1-acylglycerol-3-phosphate O-acyltransferase, EC 2.3.1.51
   1-isotetradecanoyl-sn-glycerol 3-phosphate (12-methyl-tridecanoyl, iso-C14) + fa1coa,Iso-C14:0 CoA Isotetradecanoyl-CoA => CoA + H+ + 1,2-diisotetradecanoyl-sn-glycerol 3-phosphate (12-methyl-tridecanoyl, iso-C14)  (cytosol)
   Genes: F962_RS08925 or F962_RS07940
   MetaNetX MNXR28673

96. isotetradecanoyl-phosphatidate cytidylyltransferase, EC 2.7.7.41
   CTP + H+ + 1,2-diisotetradecanoyl-sn-glycerol 3-phosphate (12-methyl-tridecanoyl, iso-C14) => CDP-1,2-diisotetradecanoylglycerol (12-methyl-tridecanoyl, iso-C14) + Diphosphate  (cytosol)
   Genes: F962_RS13165
   MetaNetX MNXR80503

97. isotetradecanoyl-CDPdiacylglycerolsn-glycerol-3-phosphate 3-phosphatidyltransferase, EC 2.7.8.5
   CDP-1,2-diisotetradecanoylglycerol (12-methyl-tridecanoyl, iso-C14) + Glycerol 3-phosphate => CMP + H+ + Phosphatidylglycerophosphate (12-methyltridecanoyl, iso-C14)  (cytosol)
   Genes: F962_RS21580
   MetaNetX MNXR28718

98. isotetradecanoyl-Phosphatidylglycerophosphate phosphohydrolase, EC 3.1.3.27
   H2O + Phosphatidylglycerophosphate (12-methyltridecanoyl, iso-C14) => Phosphatidylglycerol (12-methyltridecanoyl, iso-C14) + phosphate  (cytosol)
   Genes: F962_RS05905
   MetaNetX MNXR28724

99. isotetradecanoyl-CDPdiacylglycerol-serine O-phosphatidyltransferase, EC 2.7.8.8
   CDP-1,2-diisotetradecanoylglycerol (12-methyl-tridecanoyl, iso-C14) + L-serine => CMP + H+ + Phosphatidylserine (12-methyl-tridecanoyl, iso-C14)  (cytosol)
   Genes: F962_RS07810
   MetaNetX MNXR28685

100. isotetradecanoyl-phosphatidylserine decarboxylase, EC 4.1.1.65
   H+ + Phosphatidylserine (12-methyl-tridecanoyl, iso-C14) => CO2 + Phosphatidylethanolamine (12-methyl-tridecanoyl, iso-C14)  (cytosol)
   Genes: F962_RS05965
   MetaNetX MNXR28691

101. isopentadecanoyl-glycerol-3-phosphate O-acyltransferase, EC 2.3.1.15
   Glycerol 3-phosphate + H+ + fa3coa,Iso-C15:0 CoA Isopentadecanoyl-CoA => 1-isopentadecanoyl-sn-glycerol 3-phosphate (13-methyl-tetradecanoyl, iso-C15) + CoA  (cytosol)
   Genes: F962_RS07440
   MetaNetX MNXR28665

102. isopentadecanoyl-1-acylglycerol-3-phosphate O-acyltransferase, EC 2.3.1.51
   1-isopentadecanoyl-sn-glycerol 3-phosphate (13-methyl-tetradecanoyl, iso-C15) + fa3coa,Iso-C15:0 CoA Isopentadecanoyl-CoA => CoA + H+ + 1,2-diisopentadecanoyl-sn-glycerol 3-phosphate (13-methyl-tetradecanoyl, iso-C15)  (cytosol)
   Genes: F962_RS08925 or F962_RS07940
   MetaNetX MNXR28674

103. isopentadecanoyl-phosphatidate cytidylyltransferase, EC 2.7.7.41
   CTP + H+ + 1,2-diisopentadecanoyl-sn-glycerol 3-phosphate (13-methyl-tetradecanoyl, iso-C15) => CDP-1,2-diisopentadecanoylglycerol (13-methyl-tetradecanoyl, iso-C15) + Diphosphate  (cytosol)
   Genes: F962_RS13165
   MetaNetX MNXR80504

104. isopentadecanoyl-CDPdiacylglycerolsn-glycerol-3-phosphate 3-phosphatidyltransferase, EC 2.7.8.5
   CDP-1,2-diisopentadecanoylglycerol (13-methyl-tetradecanoyl, iso-C15) + Glycerol 3-phosphate => CMP + H+ + Phosphatidylglycerophosphate (13-methyltetradecanoyl, iso-C15)  (cytosol)
   Genes: F962_RS21580
   MetaNetX MNXR28719

105. isopentadecanoyl-Phosphatidylglycerophosphate phosphohydrolase, EC 3.1.3.27
   H2O + Phosphatidylglycerophosphate (13-methyltetradecanoyl, iso-C15) => Phosphatidylglycerol (13-methyltetradecanoyl, iso-C15) + phosphate  (cytosol)
   Genes: F962_RS05905
   MetaNetX MNXR28725

106. isopentadecanoyl-CDPdiacylglycerol-serine O-phosphatidyltransferase, EC 2.7.8.8
   CDP-1,2-diisopentadecanoylglycerol (13-methyl-tetradecanoyl, iso-C15) + L-serine => CMP + H+ + Phosphatidylserine (13-methyl-tetradecanoyl, iso-C15)  (cytosol)
   Genes: F962_RS07810
   MetaNetX MNXR28686

107. isopentadecanoyl-phosphatidylserine decarboxylase, EC 4.1.1.65
   H+ + Phosphatidylserine (13-methyl-tetradecanoyl, iso-C15) => CO2 + Phosphatidylethanolamine (13-methyl-tetradecanoyl, iso-C15)  (cytosol)
   Genes: F962_RS05965
   MetaNetX MNXR28692

108. isohexadecanoyl-glycerol-3-phosphate O-acyltransferase, EC 2.3.1.15
   Glycerol 3-phosphate + H+ + fa6coa,Iso-C16:0 CoA Isohexadecanoyl-CoA => 1-isohexadecanoyl-sn-glycerol 3-phosphate (14-methyl-pentadecanoyl, iso-C16) + CoA  (cytosol)
   Genes: F962_RS07440
   MetaNetX MNXR28667

109. isohexadecanoyl-1-acylglycerol-3-phosphate O-acyltransferase, EC 2.3.1.51
   1-isohexadecanoyl-sn-glycerol 3-phosphate (14-methyl-pentadecanoyl, iso-C16) + fa6coa,Iso-C16:0 CoA Isohexadecanoyl-CoA => CoA + H+ + 1,2-diisohexadecanoyl-sn-glycerol 3-phosphate (14-methyl-pentadecanoyl, iso-C16)  (cytosol)
   Genes: F962_RS08925 or F962_RS07940
   MetaNetX MNXR28676

110. isohexadecanoyl-phosphatidate cytidylyltransferase, EC 2.7.7.41
   CTP + H+ + 1,2-diisohexadecanoyl-sn-glycerol 3-phosphate (14-methyl-pentadecanoyl, iso-C16) => CDP-1,2-diisohexadecanoylglycerol (14-methyl-pentadecanoyl, iso-C16) + Diphosphate  (cytosol)
   Genes: F962_RS13165
   MetaNetX MNXR80506

111. isohexadecanoyl-CDPdiacylglycerolsn-glycerol-3-phosphate 3-phosphatidyltransferase, EC 2.7.8.5
   CDP-1,2-diisohexadecanoylglycerol (14-methyl-pentadecanoyl, iso-C16) + Glycerol 3-phosphate => CMP + H+ + Phosphatidylglycerophosphate (14-methylpentadecanoyl, iso-C16)  (cytosol)
   Genes: F962_RS21580
   MetaNetX MNXR28721

112. isohexadecanoyl-Phosphatidylglycerophosphate phosphohydrolase, EC 3.1.3.27
   H2O + Phosphatidylglycerophosphate (14-methylpentadecanoyl, iso-C16) => Phosphatidylglycerol (14-methylpentadecanoyl, iso-C16) + phosphate  (cytosol)
   Genes: F962_RS05905
   MetaNetX MNXR28727

113. isohexadecanoyl-CDPdiacylglycerol-serine O-phosphatidyltransferase, EC 2.7.8.8
   CDP-1,2-diisohexadecanoylglycerol (14-methyl-pentadecanoyl, iso-C16) + L-serine => CMP + H+ + Phosphatidylserine (14-methyl-pentadecanoyl, iso-C16)  (cytosol)
   Genes: F962_RS07810
   MetaNetX MNXR28688

114. isohexadecanoyl-phosphatidylserine decarboxylase, EC 4.1.1.65
   H+ + Phosphatidylserine (14-methyl-pentadecanoyl, iso-C16) => CO2 + Phosphatidylethanolamine (14-methyl-pentadecanoyl, iso-C16)  (cytosol)
   Genes: F962_RS05965
   MetaNetX MNXR28694

115. isoheptadecanoyl-glycerol-3-phosphate O-acyltransferase, EC 2.3.1.15
   Glycerol 3-phosphate + fa11coa, Iso-C17:0 CoA Isoheptadecanoyl-CoA => 1-isoheptadecanoyl-sn-glycerol 3-phosphate (15-methyl-hexadecanoyl, iso-C17) + CoA  (cytosol)
   Genes: F962_RS07440
   MetaNetX MNXR28662

116. isoheptadecanoyl-1-acylglycerol-3-phosphate O-acyltransferase, EC 2.3.1.51
   1-isoheptadecanoyl-sn-glycerol 3-phosphate (15-methyl-hexadecanoyl, iso-C17) + fa11coa, Iso-C17:0 CoA Isoheptadecanoyl-CoA => CoA + 1,2-diisoheptadecanoyl-sn-glycerol 3-phosphate (15-methyl-hexadecanoyl, iso-C17)  (cytosol)
   Genes: F962_RS08925 or F962_RS07940
   MetaNetX MNXR28672

117. isoheptadecanoyl-phosphatidate cytidylyltransferase, EC 2.7.7.41
   CTP + H+ + 1,2-diisoheptadecanoyl-sn-glycerol 3-phosphate (15-methyl-hexadecanoyl, iso-C17) => CDP-1,2-diisoheptadecanoylglycerol (15-methyl-hexadecanoyl, iso-C17) + Diphosphate  (cytosol)
   Genes: F962_RS13165
   MetaNetX MNXR80501

118. isoheptadecanoyl-CDPdiacylglycerolsn-glycerol-3-phosphate 3-phosphatidyltransferase, EC 2.7.8.5
   CDP-1,2-diisoheptadecanoylglycerol (15-methyl-hexadecanoyl, iso-C17) + Glycerol 3-phosphate => CMP + H+ + Phosphatidylglycerophosphate (15-methyl-hexadecanoyl, iso-C17)  (cytosol)
   Genes: F962_RS21580
   MetaNetX MNXR28716

119. isoheptadecanoyl-Phosphatidylglycerophosphate phosphohydrolase, EC 3.1.3.27
   H2O + Phosphatidylglycerophosphate (15-methyl-hexadecanoyl, iso-C17) => Phosphatidylglycerol (15-methyl-hexadecanoyl, iso-C17) + phosphate  (cytosol)
   Genes: F962_RS05905
   MetaNetX MNXR28722

120. isoheptadecanoyl-CDPdiacylglycerol-serine O-phosphatidyltransferase, EC 2.7.8.8
   CDP-1,2-diisoheptadecanoylglycerol (15-methyl-hexadecanoyl, iso-C17) + L-serine => CMP + H+ + Phosphatidylserine (15-methyl-hexadecanoyl, iso-C17)  (cytosol)
   Genes: F962_RS07810
   MetaNetX MNXR28683

121. isoheptadecanoyl-phosphatidylserine decarboxylase, EC 4.1.1.65
   H+ + Phosphatidylserine (15-methyl-hexadecanoyl, iso-C17) => CO2 + Phosphatidylethanolamine (15-methyl-hexadecanoyl, iso-C17)  (cytosol)
   Genes: F962_RS05965
   MetaNetX MNXR28689

122. Glycerol-3-Phosphate Dehydrogenase (NAD), EC 1.1.1.94
   Glycerol 3-phosphate + NAD+ <=> Dihydroxyacetone phosphate + H+ + NADH  (cytosol)
   Genes: F962_RS11775
   MetaNetX MNXR2438

123. Alkaline Phosphatase, EC 3.1.3.1
   Dihydroxyacetone phosphate + H2O => glycerone + phosphate  (cytosol)
   Genes: F962_RS20835
   MetaNetX MNXR662

124. glycerol-3-phosphate dehydrogenase (NADP), EC 1.1.1.94
   Glycerol 3-phosphate + NADP+ => Dihydroxyacetone phosphate + H+ + NADPH  (cytosol)
   Genes: F962_RS11775
   Rhea 11099; KEGG R00844; MetaNetX MNXR99877

125. glycerol-3-phosphate dehydrogenase (ubiquinone-8), EC 1.1.99.5
   Glycerol 3-phosphate + Ubiquinone-8 => Dihydroxyacetone phosphate + Ubiquinol-8  (cytosol)
   Genes: F962_RS09365
   MetaNetX MNXR69074

126. glycerol-3-phosphate dehydrogenase (menaquinone-8), EC 1.1.99.5
   Glycerol 3-phosphate + Menaquinone 8 => Dihydroxyacetone phosphate + Menaquinol 8  (cytosol)
   Genes: F962_RS09365
   MetaNetX MNXR26706

127. glycerol-3-phosphate dehydrogenase (demethylmenaquinone-8), EC 1.1.99.5
   2-Demethylmenaquinone 8 + Glycerol 3-phosphate => 2-Demethylmenaquinol 8 + Dihydroxyacetone phosphate  (cytosol)
   Genes: F962_RS09365
   MetaNetX MNXR69075

128. glycerol 3 phosphate dehydrogenase FAD irreversible
   FAD + Glycerol 3-phosphate => Dihydroxyacetone phosphate + FADH2  (cytosol)
   Genes: F962_RS09365

129. Phosphatidylserine syntase (n-C14:0), EC 2.7.8.8
   CDP-1,2-ditetradecanoylglycerol + L-serine => CMP + H+ + phosphatidylserine (ditetradecanoyl, n-C14:0)  (cytosol)
   Genes: F962_RS07810
   MetaNetX MNXR69813

130. Phosphatidylserine decarboxylase (n-C14:0), EC 4.1.1.65
   H+ + phosphatidylserine (ditetradecanoyl, n-C14:0) => CO2 + phosphatidylethanolamine (ditetradecanoyl, n-C14:0)  (cytosol)
   Genes: F962_RS05965
   MetaNetX MNXR69802

131. 6-carboxyhexanoate-CoA ligase, EC 6.2.1.14
   ATP + CoA + Pimelate => AMP + Pimeloyl-CoA + Diphosphate  (cytosol)
   MetaNetX MNXR1141

132. diacylglycerol kinase (n-C12:0), EC 2.7.1.107
   1,2-Diacyl-sn-glycerol (didodecanoyl, n-C12:0) + ATP => ADP + H+ + 1,2-didodecanoyl-sn-glycerol 3-phosphate  (cytosol)
   Genes: F962_RS09395
   MetaNetX MNXR94179

133. diacylglycerol kinase (n-C14:0), EC 2.7.1.107
   1,2-Diacyl-sn-glycerol (ditetradecanoyl, n-C14:0) + ATP => ADP + H+ + 1,2-ditetradecanoyl-sn-glycerol 3-phosphate  (cytosol)
   Genes: F962_RS09395
   MetaNetX MNXR94180

134. diacylglycerol kinase (n-C14:1), EC 2.7.1.107
   1,2-Diacyl-sn-glycerol (ditetradec-7-enoyl, n-C14:1) + ATP => ADP + H+ + 1,2-ditetradec-7-enoyl-sn-glycerol 3-phosphate  (cytosol)
   Genes: F962_RS09395
   MetaNetX MNXR94181

135. diacylglycerol kinase (n-C16:0), EC 2.7.1.107
   1,2-Diacyl-sn-glycerol (dihexadecanoyl, n-C16:0) + ATP => ADP + H+ + 1,2-dihexadecanoyl-sn-glycerol 3-phosphate  (cytosol)
   Genes: F962_RS09395
   MetaNetX MNXR82117

136. diacylglycerol kinase (n-C16:1), EC 2.7.1.107
   1,2-Diacyl-sn-glycerol (dihexadec-9-enoyl, n-C16:1) + ATP => ADP + H+ + 1,2-dihexadec-9-enoyl-sn-glycerol 3-phosphate  (cytosol)
   Genes: F962_RS09395
   MetaNetX MNXR94182

137. diacylglycerol kinase (n-C18:0), EC 2.7.1.107
   1,2-Diacyl-sn-glycerol (dioctadecanoyl, n-C18:0) + ATP => ADP + H+ + 1,2-dioctadecanoyl-sn-glycerol 3-phosphate  (cytosol)
   Genes: F962_RS09395
   MetaNetX MNXR94183

138. diacylglycerol kinase (n-C18:1), EC 2.7.1.107
   1,2-Diacyl-sn-glycerol (dioctadec-11-enoyl, n-C18:1) + ATP => ADP + H+ + 1,2-dioctadec-11-enoyl-sn-glycerol 3-phosphate  (cytosol)
   Genes: F962_RS09395
   MetaNetX MNXR94184

139. Glycerophosphodiester Phosphodiesterase (Glycerophosphocholine), EC 3.1.4.2, 3.1.4.46
   sn-Glycero-3-phosphocholine + H2O => Choline + Glycerol 3-phosphate + H+  (cytosol)
   Genes: F962_RS08275 or F962_RS09405 or F962_RS22185
   Rhea 16064; KEGG R01030; MetaNetX MNXR100410

140. anteisoheptadecanoyl-Diacylglycerol kinase, EC 2.7.1.107
   1,2-Dianteisoheptadecanoyl-sn-glycerol + ATP => ADP + H+ + 1,2-dianteisoheptadecanoyl-sn-glycerol 3-phosphate (14-methyl-hexadecanoyl, anteiso-C17)  (cytosol)
   Genes: F962_RS09395
   MetaNetX MNXR28711

141. anteisopentadecanoyl-Diacylglycerol kinase, EC 2.7.1.107
   1,2-Dianteisopentadecanoyl-sn-glycerol + ATP => ADP + H+ + 1,2-dianteisopentadecanoyl-sn-glycerol 3-phosphate (12-methyl-tetradecanoyl, anteiso-C15)  (cytosol)
   Genes: F962_RS09395
   MetaNetX MNXR28714

142. isoheptadecanoyl-Diacylglycerol kinase, EC 2.7.1.107
   1,2-Diisoheptadecanoyl-sn-glycerol + ATP => ADP + H+ + 1,2-diisoheptadecanoyl-sn-glycerol 3-phosphate (15-methyl-hexadecanoyl, iso-C17)  (cytosol)
   Genes: F962_RS09395
   MetaNetX MNXR28710

143. isohexadecanoyl-Diacylglycerol kinase, EC 2.7.1.107
   1,2-Diisohexadecanoyl-sn-glycerol + ATP => ADP + H+ + 1,2-diisohexadecanoyl-sn-glycerol 3-phosphate (14-methyl-pentadecanoyl, iso-C16)  (cytosol)
   Genes: F962_RS09395
   MetaNetX MNXR28715

144. isopentadecanoyl-Diacylglycerol kinase, EC 2.7.1.107
   1,2-Diisopentadecanoyl-sn-glycerol + ATP => ADP + H+ + 1,2-diisopentadecanoyl-sn-glycerol 3-phosphate (13-methyl-tetradecanoyl, iso-C15)  (cytosol)
   Genes: F962_RS09395
   MetaNetX MNXR28713

145. isotetradecanoyl-Diacylglycerol kinase, EC 2.7.1.107
   1,2-Diisotetradecanoyl-sn-glycerol + ATP => ADP + H+ + 1,2-diisotetradecanoyl-sn-glycerol 3-phosphate (12-methyl-tridecanoyl, iso-C14)  (cytosol)
   Genes: F962_RS09395
   MetaNetX MNXR28712

146. Lysophospholipase L1 (2-acylglycerophosphoethanolamine, n-C12:0), EC 3.1.1.5
   1-Acyl-sn-glycero-3-phosphoethanolamine (n-C12:0) + H2O => laurate + sn-Glycero-3-phosphoethanolamine + H+  (cytosol)
   Genes: F962_RS11530 or F962_RS11330 or F962_RS12790 or F962_RS12545
   MetaNetX MNXR94194

147. Glycerophosphodiester phosphodiesterase (Glycerophosphoethanolamine), EC 3.1.4.46
   sn-Glycero-3-phosphoethanolamine + H2O => Ethanolamine + Glycerol 3-phosphate + H+  (cytosol)
   Genes: F962_RS09405 or F962_RS08275 or F962_RS22185
   MetaNetX MNXR2803

148. Lysophospholipase L1 (2-acylglycerophosphoethanolamine, n-C14:0), EC 3.1.1.5
   1-Acyl-sn-glycero-3-phosphoethanolamine (n-C14:0) + H2O => sn-Glycero-3-phosphoethanolamine + H+ + tetradecanoate (n-C14:0)  (cytosol)
   Genes: F962_RS11530 or F962_RS11330 or F962_RS12545 or F962_RS12790
   MetaNetX MNXR3277

149. Lysophospholipase L1 (2-acylglycerophosphoethanolamine, n-C14:1), EC 3.1.1.5
   1-Acyl-sn-glycero-3-phosphoethanolamine (n-C14:1) + H2O => sn-Glycero-3-phosphoethanolamine + H+ + tetradecenoate (n-C14:1)  (cytosol)
   Genes: F962_RS12545 or F962_RS12790 or F962_RS11330 or F962_RS11530
   MetaNetX MNXR94195

150. Lysophospholipase L1 (2-acylglycerophosphoethanolamine, n-C16:0), EC 3.1.1.5
   1-Acyl-sn-glycero-3-phosphoethanolamine (n-C16:0) + H2O => sn-Glycero-3-phosphoethanolamine + H+ + Hexadecanoate (n-C16:0)  (cytosol)
   Genes: F962_RS11330 or F962_RS12545 or F962_RS12790 or F962_RS11530
   MetaNetX MNXR3279

151. Lysophospholipase L1 (2-acylglycerophosphoethanolamine, n-C16:1), EC 3.1.1.5
   1-Acyl-sn-glycero-3-phosphoethanolamine (n-C16:1) + H2O => sn-Glycero-3-phosphoethanolamine + H+ + Hexadecenoate (n-C16:1)  (cytosol)
   Genes: F962_RS11530 or F962_RS11330 or F962_RS12545 or F962_RS12790
   MetaNetX MNXR94196

152. Lysophospholipase L1 (2-acylglycerophosphoethanolamine, n-C18:0), EC 3.1.1.5
   1-Acyl-sn-glycero-3-phosphoethanolamine (n-C18:0) + H2O => sn-Glycero-3-phosphoethanolamine + H+ + octadecanoate (n-C18:0)  (cytosol)
   Genes: F962_RS11330 or F962_RS12545 or F962_RS12790 or F962_RS11530
   MetaNetX MNXR80382

153. Lysophospholipase L1 (2-acylglycerophosphoethanolamine, n-C18:1), EC 3.1.1.5
   1-Acyl-sn-glycero-3-phosphoethanolamine (n-C18:1) + H2O => sn-Glycero-3-phosphoethanolamine + H+ + octadecenoate (n-C18:1)  (cytosol)
   Genes: F962_RS11530 or F962_RS12790 or F962_RS12545 or F962_RS11330
   MetaNetX MNXR80383

154. Lysophospholipase L1 (2-acylglycerophosphoglycerol, n-C12:0), EC 3.1.1.5
   1-Acyl-sn-glycero-3-phosphoglycerol (n-C12:0) + H2O => laurate + Glycerophosphoglycerol + H+  (cytosol)
   Genes: F962_RS11330 or F962_RS12545 or F962_RS12790 or F962_RS11530
   MetaNetX MNXR94197

155. Glycerophosphodiester phosphodiesterase (Glycerophosphoglycerol), EC 3.1.4.46
   Glycerophosphoglycerol + H2O => Glycerol 3-phosphate + Glycerol + H+  (cytosol)
   Genes: F962_RS22185 or F962_RS09405 or F962_RS08275
   MetaNetX MNXR69183

156. Lysophospholipase L1 (2-acylglycerophosphoglycerol, n-C14:0), EC 3.1.1.5
   1-Acyl-sn-glycero-3-phosphoglycerol (n-C14:0) + H2O => Glycerophosphoglycerol + H+ + tetradecanoate (n-C14:0)  (cytosol)
   Genes: F962_RS11530 or F962_RS12790 or F962_RS12545 or F962_RS11330
   MetaNetX MNXR94198

157. Lysophospholipase L1 (2-acylglycerophosphoglycerol, n-C14:1), EC 3.1.1.5
   1-Acyl-sn-glycero-3-phosphoglycerol (n-C14:1) + H2O => Glycerophosphoglycerol + H+ + tetradecenoate (n-C14:1)  (cytosol)
   Genes: F962_RS12545 or F962_RS12790 or F962_RS11330 or F962_RS11530
   MetaNetX MNXR94199

158. Lysophospholipase L1 (2-acylglycerophosphoglycerol, n-C16:0), EC 3.1.1.5
   1-Acyl-sn-glycero-3-phosphoglycerol (n-C16:0) + H2O => Glycerophosphoglycerol + H+ + Hexadecanoate (n-C16:0)  (cytosol)
   Genes: F962_RS12545 or F962_RS12790 or F962_RS11330 or F962_RS11530
   MetaNetX MNXR94200

159. Lysophospholipase L1 (2-acylglycerophosphoglycerol, n-C16:1), EC 3.1.1.5
   1-Acyl-sn-glycero-3-phosphoglycerol (n-C16:1) + H2O => Glycerophosphoglycerol + H+ + Hexadecenoate (n-C16:1)  (cytosol)
   Genes: F962_RS11330 or F962_RS12790 or F962_RS12545 or F962_RS11530
   MetaNetX MNXR94201

160. Lysophospholipase L1 (2-acylglycerophosphoglycerol, n-C18:0), EC 3.1.1.5
   1-Acyl-sn-glycero-3-phosphoglycerol (n-C18:0) + H2O => Glycerophosphoglycerol + H+ + octadecanoate (n-C18:0)  (cytosol)
   Genes: F962_RS11530 or F962_RS12790 or F962_RS12545 or F962_RS11330
   MetaNetX MNXR94202

161. Lysophospholipase L1 (2-acylglycerophosphoglycerol, n-C18:1), EC 3.1.1.5
   1-Acyl-sn-glycero-3-phosphoglycerol (n-C18:1) + H2O => Glycerophosphoglycerol + H+ + octadecenoate (n-C18:1)  (cytosol)
   Genes: F962_RS11330 or F962_RS12545 or F962_RS12790 or F962_RS11530
   MetaNetX MNXR69346

162. Lysophospholipase L2 (2-acylglycerophosphotidate, n-C12:0), EC 3.1.1.5
   2-dodecanoyl-sn-glycerol 3-phosphate + H2O => laurate + Glycerol 3-phosphate + 2 H+  (cytosol)
   Genes: F962_RS12545 or F962_RS12790 or F962_RS11330 or F962_RS11530
   MetaNetX MNXR69347

163. Lysophospholipase L2 (2-acylglycerophosphotidate, n-C14:0), EC 3.1.1.5
   2-tetradecanoyl-sn-glycerol 3-phosphate + H2O => Glycerol 3-phosphate + 2 H+ + tetradecanoate (n-C14:0)  (cytosol)
   Genes: F962_RS11530 or F962_RS11330 or F962_RS12545 or F962_RS12790
   MetaNetX MNXR69348

164. Lysophospholipase L2 (2-acylglycerophosphotidate, n-C14:1), EC 3.1.1.5
   2-tetradec-7-enoyl-sn-glycerol 3-phosphate + H2O => Glycerol 3-phosphate + 2 H+ + tetradecenoate (n-C14:1)  (cytosol)
   Genes: F962_RS12545 or F962_RS12790 or F962_RS11330 or F962_RS11530
   MetaNetX MNXR69349

165. Lysophospholipase L2 (2-acylglycerophosphotidate, n-C16:0), EC 3.1.1.5
   2-hexadecanoyl-sn-glycerol 3-phosphate + H2O => Glycerol 3-phosphate + 2 H+ + Hexadecanoate (n-C16:0)  (cytosol)
   Genes: F962_RS11330 or F962_RS12790 or F962_RS12545 or F962_RS11530
   MetaNetX MNXR83224

166. Lysophospholipase L2 (2-acylglycerophosphotidate, n-C16:1), EC 3.1.1.5
   2-hexadec-9-enoyl-sn-glycerol 3-phosphate + H2O => Glycerol 3-phosphate + 2 H+ + Hexadecenoate (n-C16:1)  (cytosol)
   Genes: F962_RS12790 or F962_RS12545 or F962_RS11330 or F962_RS11530
   MetaNetX MNXR80385

167. Lysophospholipase L2 (2-acylglycerophosphotidate, n-C18:0), EC 3.1.1.5
   2-octadecanoyl-sn-glycerol 3-phosphate + H2O => Glycerol 3-phosphate + 2 H+ + octadecanoate (n-C18:0)  (cytosol)
   Genes: F962_RS11530 or F962_RS12545 or F962_RS12790 or F962_RS11330
   MetaNetX MNXR83225

168. Lysophospholipase L2 (2-acylglycerophosphotidate, n-C18:1), EC 3.1.1.5
   2-octadec-11-enoyl-sn-glycerol 3-phosphate + H2O => Glycerol 3-phosphate + 2 H+ + octadecenoate (n-C18:1)  (cytosol)
   Genes: F962_RS11530 or F962_RS11330 or F962_RS12545 or F962_RS12790
   MetaNetX MNXR69352

169. Lysophospholipase L2 (2-acylglycerophosphoethanolamine, n-C12:0), EC 3.1.1.5
   2-Acyl-sn-glycero-3-phosphoethanolamine (n-C12:0) + H2O => laurate + sn-Glycero-3-phosphoethanolamine + H+  (cytosol)
   Genes: F962_RS11530 or F962_RS11330 or F962_RS12545 or F962_RS12790
   MetaNetX MNXR94217

170. Lysophospholipase L2 (2-acylglycerophosphoethanolamine, n-C14:0), EC 3.1.1.5
   2-Acyl-sn-glycero-3-phosphoethanolamine (n-C14:0) + H2O => sn-Glycero-3-phosphoethanolamine + H+ + tetradecanoate (n-C14:0)  (cytosol)
   Genes: F962_RS11530 or F962_RS12545 or F962_RS12790 or F962_RS11330
   MetaNetX MNXR3312

171. Lysophospholipase L2 (2-acylglycerophosphoethanolamine, n-C14:1), EC 3.1.1.5
   2-Acyl-sn-glycero-3-phosphoethanolamine (n-C14:1) + H2O => sn-Glycero-3-phosphoethanolamine + H+ + tetradecenoate (n-C14:1)  (cytosol)
   Genes: F962_RS11530 or F962_RS12545 or F962_RS12790 or F962_RS11330
   MetaNetX MNXR94218

172. Lysophospholipase L2 (2-acylglycerophosphoethanolamine, n-C16:0), EC 3.1.1.5
   2-Acyl-sn-glycero-3-phosphoethanolamine (n-C16:0) + H2O => sn-Glycero-3-phosphoethanolamine + H+ + Hexadecanoate (n-C16:0)  (cytosol)
   Genes: F962_RS11330 or F962_RS12790 or F962_RS12545 or F962_RS11530
   MetaNetX MNXR69370

173. Lysophospholipase L2 (2-acylglycerophosphoethanolamine, n-C16:1), EC 3.1.1.5
   2-Acyl-sn-glycero-3-phosphoethanolamine (n-C16:1) + H2O => sn-Glycero-3-phosphoethanolamine + H+ + Hexadecenoate (n-C16:1)  (cytosol)
   Genes: F962_RS11530 or F962_RS11330 or F962_RS12545 or F962_RS12790
   MetaNetX MNXR94219

174. Lysophospholipase L2 (2-acylglycerophosphoethanolamine, n-C18:0), EC 3.1.1.5
   2-Acyl-sn-glycero-3-phosphoethanolamine (n-C18:0) + H2O => sn-Glycero-3-phosphoethanolamine + H+ + octadecanoate (n-C18:0)  (cytosol)
   Genes: F962_RS11530 or F962_RS12790 or F962_RS12545 or F962_RS11330
   MetaNetX MNXR69371

175. Lysophospholipase L2 (2-acylglycerophosphoethanolamine, n-C18:1), EC 3.1.1.5
   2-Acyl-sn-glycero-3-phosphoethanolamine (n-C18:1) + H2O => sn-Glycero-3-phosphoethanolamine + H+ + octadecenoate (n-C18:1)  (cytosol)
   Genes: F962_RS11330 or F962_RS12545 or F962_RS12790 or F962_RS11530
   MetaNetX MNXR94220

176. Lysophospholipase L2 (2-acylglycerophosphoglycerol, n-C12:0), EC 3.1.1.5
   2-Acyl-sn-glycero-3-phosphoglycerol (n-C12:0) + H2O => laurate + Glycerophosphoglycerol + H+  (cytosol)
   Genes: F962_RS11330 or F962_RS12790 or F962_RS12545 or F962_RS11530
   MetaNetX MNXR94221

177. Lysophospholipase L2 (2-acylglycerophosphoglycerol, n-C14:0), EC 3.1.1.5
   2-Acyl-sn-glycero-3-phosphoglycerol (n-C14:0) + H2O => Glycerophosphoglycerol + H+ + tetradecanoate (n-C14:0)  (cytosol)
   Genes: F962_RS12790 or F962_RS12545 or F962_RS11330 or F962_RS11530
   MetaNetX MNXR94222

178. Lysophospholipase L2 (2-acylglycerophosphoglycerol, n-C14:1), EC 3.1.1.5
   2-Acyl-sn-glycero-3-phosphoglycerol (n-C14:1) + H2O => Glycerophosphoglycerol + H+ + tetradecenoate (n-C14:1)  (cytosol)
   Genes: F962_RS11530 or F962_RS11330 or F962_RS12545 or F962_RS12790
   MetaNetX MNXR94223

179. Lysophospholipase L2 (2-acylglycerophosphoglycerol, n-C16:0), EC 3.1.1.5
   2-Acyl-sn-glycero-3-phosphoglycerol (n-C16:0) + H2O => Glycerophosphoglycerol + H+ + Hexadecanoate (n-C16:0)  (cytosol)
   Genes: F962_RS12545 or F962_RS12790 or F962_RS11330 or F962_RS11530
   MetaNetX MNXR94224

180. Lysophospholipase L2 (2-acylglycerophosphoglycerol, n-C16:1), EC 3.1.1.5
   2-Acyl-sn-glycero-3-phosphoglycerol (n-C16:1) + H2O => Glycerophosphoglycerol + H+ + Hexadecenoate (n-C16:1)  (cytosol)
   Genes: F962_RS11530 or F962_RS11330 or F962_RS12790 or F962_RS12545
   MetaNetX MNXR94225

181. Lysophospholipase L2 (2-acylglycerophosphoglycerol, n-C18:0), EC 3.1.1.5
   2-Acyl-sn-glycero-3-phosphoglycerol (n-C18:0) + H2O => Glycerophosphoglycerol + H+ + octadecanoate (n-C18:0)  (cytosol)
   Genes: F962_RS11530 or F962_RS11330 or F962_RS12790 or F962_RS12545
   MetaNetX MNXR94226

182. Lysophospholipase L2 (2-acylglycerophosphoglycerol, n-C18:1), EC 3.1.1.5
   2-Acyl-sn-glycero-3-phosphoglycerol (n-C18:1) + H2O => Glycerophosphoglycerol + H+ + octadecenoate (n-C18:1)  (cytosol)
   Genes: F962_RS11530 or F962_RS11330 or F962_RS12790 or F962_RS12545
   MetaNetX MNXR94227

Subsystem: Glycerophospholipid metabolism